Pathway: Metabolic pathways - Fusarium pseudograminearum (part 2 of 10)
KEGG pathway fpu01100
Organism: Fusarium pseudograminearum (Eukaryotes > Fungi > Ascomycetes > Sordariomycetes)
Derived from the reference map by orthology, which does not show that the pathway is active here.

Valine/isoleucine biosynthesis, pyruvate => valine / 2-oxobutanoate => isoleucine (module M00019, complete in this genome)
* Alternative to steps 2-3: (S)-2-Acetolactate => (R)-2,3-Dihydroxy-3-methylbutanoate. (R)-2,3-Dihydroxy-3-methylbutanoate + NADP+ <=> (S)-2-Acetolactate + NADPH + H+ (R04439, EC 1.1.1.86). Catalysed by ketol-acid reductoisomerase: FPSE_02610.
4) (R)-2,3-Dihydroxy-3-methylbutanoate <=> 3-Methyl-2-oxobutanoic acid. (R)-2,3-Dihydroxy-3-methylbutanoate <=> 3-Methyl-2-oxobutanoic acid + H2O (R04441, EC 4.2.1.9). Catalysed by dihydroxy-acid dehydratase: FPSE_05147, FPSE_06490.
5) 3-Methyl-2-oxobutanoic acid <=> L-Valine. L-Valine + 2-Oxoglutarate <=> 3-Methyl-2-oxobutanoic acid + L-Glutamate (R01214, EC 2.6.1.42). Catalysed by branched-chain amino acid aminotransferase: FPSE_06298, FPSE_07804, FPSE_07820, FPSE_10075, FPSE_10736, FPSE_10806.
6) New starting compound: 2-Oxobutanoate <=> (S)-2-Aceto-2-hydroxybutanoate. Pyruvate + 2-Oxobutanoate <=> (S)-2-Aceto-2-hydroxybutanoate + CO2 (R08648, EC 2.2.1.6). Catalysed by acetolactate synthase I/II/III large subunit: FPSE_09041; acetolactate synthase I/III small subunit: FPSE_00996.
7) (S)-2-Aceto-2-hydroxybutanoate <=> (R)-3-Hydroxy-3-methyl-2-oxopentanoate (R05069, EC 1.1.1.86). Catalysed by ketol-acid reductoisomerase: FPSE_02610.
8) (R)-3-Hydroxy-3-methyl-2-oxopentanoate => (R)-2,3-Dihydroxy-3-methylpentanoate. (R)-2,3-Dihydroxy-3-methylpentanoate + NADP+ <=> (R)-3-Hydroxy-3-methyl-2-oxopentanoate + NADPH + H+ (R05068, EC 1.1.1.86). Catalysed by ketol-acid reductoisomerase: FPSE_02610.
9) (R)-2,3-Dihydroxy-3-methylpentanoate <=> (S)-3-Methyl-2-oxopentanoic acid. (R)-2,3-Dihydroxy-3-methylpentanoate <=> (S)-3-Methyl-2-oxopentanoic acid + H2O (R05070, EC 4.2.1.9). Catalysed by dihydroxy-acid dehydratase: FPSE_05147, FPSE_06490.
10) (S)-3-Methyl-2-oxopentanoic acid <=> L-Isoleucine. L-Isoleucine + 2-Oxoglutarate <=> (S)-3-Methyl-2-oxopentanoic acid + L-Glutamate (R02199, EC 2.6.1.42). Catalysed by branched-chain amino acid aminotransferase: FPSE_06298, FPSE_07804, FPSE_07820, FPSE_10075, FPSE_10736, FPSE_10806.

Histidine biosynthesis, PRPP => histidine (module M00026, complete in this genome)
1) 5-Phospho-alpha-D-ribose 1-diphosphate <=> 1-(5-Phospho-D-ribosyl)-ATP. 1-(5-Phospho-D-ribosyl)-ATP + Diphosphate <=> ATP + 5-Phospho-alpha-D-ribose 1-diphosphate (R01071, EC 2.4.2.17). Catalysed by ATP phosphoribosyltransferase: FPSE_11533.
2) 1-(5-Phospho-D-ribosyl)-ATP <=> Phosphoribosyl-AMP. 1-(5-Phospho-D-ribosyl)-ATP + H2O <=> Phosphoribosyl-AMP + Diphosphate (R04035, EC 3.6.1.31). Catalysed by phosphoribosyl-ATP pyrophosphohydrolase / phosphoribosyl-AMP cyclohydrolase / histidinol dehydrogenase: FPSE_11642.
3) Phosphoribosyl-AMP <=> 5-(5-Phospho-D-ribosylaminoformimino)-1-(5-phosphoribosyl)-imidazole-4-carboxamide. Phosphoribosyl-AMP + H2O <=> 5-(5-Phospho-D-ribosylaminoformimino)-1-(5-phosphoribosyl)-imidazole-4-carboxamide (R04037, EC 3.5.4.19). Catalysed by phosphoribosyl-ATP pyrophosphohydrolase / phosphoribosyl-AMP cyclohydrolase / histidinol dehydrogenase: FPSE_11642.
4) 5-(5-Phospho-D-ribosylaminoformimino)-1-(5-phosphoribosyl)-imidazole-4-carboxamide <=> N-(5'-Phospho-D-1'-ribulosylformimino)-5-amino-1-(5''-phospho-D-ribosyl)-4-imidazolecarboxamide (R04640, EC 5.3.1.16). Catalysed by phosphoribosylformimino-5-aminoimidazole carboxamide ribotide isomerase: FPSE_12227.
5) N-(5'-Phospho-D-1'-ribulosylformimino)-5-amino-1-(5''-phospho-D-ribosyl)-4-imidazolecarboxamide <=> D-erythro-1-(Imidazol-4-yl)glycerol 3-phosphate. N-(5'-Phospho-D-1'-ribulosylformimino)-5-amino-1-(5''-phospho-D-ribosyl)-4-imidazolecarboxamide + L-Glutamine <=> D-erythro-1-(Imidazol-4-yl)glycerol 3-phosphate + 1-(5'-Phosphoribosyl)-5-amino-4-imidazolecarboxamide + L-Glutamate (R04558, EC 4.3.2.10). Catalysed by imidazole glycerol-phosphate synthase: FPSE_03883.
6) D-erythro-1-(Imidazol-4-yl)glycerol 3-phosphate <=> 3-(Imidazol-4-yl)-2-oxopropyl phosphate. D-erythro-1-(Imidazol-4-yl)glycerol 3-phosphate <=> 3-(Imidazol-4-yl)-2-oxopropyl phosphate + H2O (R03457, EC 4.2.1.19). Catalysed by imidazoleglycerol-phosphate dehydratase: FPSE_04249.
7) 3-(Imidazol-4-yl)-2-oxopropyl phosphate <=> L-Histidinol phosphate. L-Histidinol phosphate + 2-Oxoglutarate <=> 3-(Imidazol-4-yl)-2-oxopropyl phosphate + L-Glutamate (R03243, EC 2.6.1.9). Catalysed by histidinol-phosphate aminotransferase: FPSE_05928.
8) L-Histidinol phosphate <=> L-Histidinol. L-Histidinol phosphate + H2O <=> L-Histidinol + Orthophosphate (R03013, EC 3.1.3.15). Catalysed by histidinol-phosphatase (PHP family): FPSE_06228.
9) L-Histidinol <=> L-Histidinal. L-Histidinol + NAD+ <=> L-Histidinal + NADH + H+ (R03012, EC 1.1.1.23). Catalysed by phosphoribosyl-ATP pyrophosphohydrolase / phosphoribosyl-AMP cyclohydrolase / histidinol dehydrogenase: FPSE_11642.
10) L-Histidinal <=> L-Histidine. L-Histidinal + H2O + NAD+ <=> L-Histidine + NADH + H+ (R01163, EC 1.1.1.23). Catalysed by phosphoribosyl-ATP pyrophosphohydrolase / phosphoribosyl-AMP cyclohydrolase / histidinol dehydrogenase: FPSE_11642.

Lysine biosynthesis, AAA pathway, 2-oxoglutarate => 2-aminoadipate => lysine (module M00030, complete in this genome)
1) 2-Oxoglutarate + Acetyl-CoA <=> (R)-2-Hydroxybutane-1,2,4-tricarboxylate. Acetyl-CoA + H2O + 2-Oxoglutarate <=> (R)-2-Hydroxybutane-1,2,4-tricarboxylate + CoA (R00271, EC 2.3.3.14). Catalysed by homocitrate synthase: FPSE_02427, FPSE_05284.
2) (R)-2-Hydroxybutane-1,2,4-tricarboxylate <=> (Z)-But-1-ene-1,2,4-tricarboxylate. (R)-2-Hydroxybutane-1,2,4-tricarboxylate <=> (Z)-But-1-ene-1,2,4-tricarboxylate + H2O (R03444, EC 4.2.1.-). Catalysed by homoaconitase: FPSE_03675.
3) (Z)-But-1-ene-1,2,4-tricarboxylate <=> Homoisocitrate. Homoisocitrate <=> (Z)-But-1-ene-1,2,4-tricarboxylate + H2O (R04371, EC 4.2.1.36). Catalysed by homoaconitate hydratase: FPSE_06063.
4) Homoisocitrate <=> 2-Oxoadipate. Homoisocitrate + NAD+ <=> 2-Oxoadipate + CO2 + NADH + H+ (R01934, EC 1.1.1.87). Catalysed by homoisocitrate dehydrogenase: FPSE_08564.
5) 2-Oxoadipate <=> L-2-Aminoadipate. L-2-Aminoadipate + 2-Oxoglutarate <=> 2-Oxoadipate + L-Glutamate (R01939, EC 2.6.1.39). Catalysed by aromatic amino acid aminotransferase I / 2-aminoadipate transaminase: FPSE_11596.
6) L-2-Aminoadipate <=> L-2-Aminoadipate adenylate. L-2-Aminoadipate + ATP <=> L-2-Aminoadipate adenylate + Diphosphate (R03098, EC 1.2.1.95). Catalysed by L-2-aminoadipate reductase: FPSE_02931.
7) L-2-Aminoadipate adenylate <=> alpha-Aminoadipoyl-S-acyl enzyme. L-2-Aminoadipate adenylate + Holo-Lys2 <=> alpha-Aminoadipoyl-S-acyl enzyme + AMP (R04863, EC 1.2.1.95). Catalysed by L-2-aminoadipate reductase: FPSE_02931.
8) alpha-Aminoadipoyl-S-acyl enzyme <=> L-2-Aminoadipate 6-semialdehyde. alpha-Aminoadipoyl-S-acyl enzyme + NADPH + H+ <=> L-2-Aminoadipate 6-semialdehyde + Holo-Lys2 + NADP+ (R04390, EC 1.2.1.95). Catalysed by L-2-aminoadipate reductase: FPSE_02931.
9) L-2-Aminoadipate 6-semialdehyde <=> N6-(L-1,3-Dicarboxypropyl)-L-lysine. N6-(L-1,3-Dicarboxypropyl)-L-lysine + NADP+ + H2O <=> L-Glutamate + L-2-Aminoadipate 6-semialdehyde + NADPH + H+ (R02315, EC 1.5.1.10). Catalysed by saccharopine dehydrogenase (NADP+, L-glutamate forming): FPSE_00004, FPSE_09212.
10) N6-(L-1,3-Dicarboxypropyl)-L-lysine <=> L-Lysine. N6-(L-1,3-Dicarboxypropyl)-L-lysine + NAD+ + H2O <=> L-Lysine + 2-Oxoglutarate + NADH + H+ (R00715, EC 1.5.1.7). Catalysed by saccharopine dehydrogenase (NAD+, L-lysine forming): FPSE_11246.

De novo purine biosynthesis, PRPP + glutamine => IMP (module M00048, complete in this genome)
1) 5-Phospho-alpha-D-ribose 1-diphosphate + L-Glutamine <=> 5-Phosphoribosylamine. 5-Phosphoribosylamine + Diphosphate + L-Glutamate <=> L-Glutamine + 5-Phospho-alpha-D-ribose 1-diphosphate + H2O (R01072, EC 2.4.2.14). Catalysed by amidophosphoribosyltransferase: FPSE_07214.
2) 5-Phosphoribosylamine <=> 5'-Phosphoribosylglycinamide. ATP + 5-Phosphoribosylamine + Glycine <=> ADP + Orthophosphate + 5'-Phosphoribosylglycinamide (R04144, EC 6.3.4.13). Catalysed by phosphoribosylamine--glycine ligase / phosphoribosylformylglycinamidine cyclo-ligase: FPSE_08627.
3) 5'-Phosphoribosylglycinamide <=> 5'-Phosphoribosyl-N-formylglycinamide. 10-Formyltetrahydrofolate + 5'-Phosphoribosylglycinamide <=> Tetrahydrofolate + 5'-Phosphoribosyl-N-formylglycinamide (R04325, EC 2.1.2.2). Catalysed by phosphoribosylglycinamide formyltransferase: FPSE_05038.
4) 5'-Phosphoribosyl-N-formylglycinamide <=> 2-(Formamido)-N1-(5'-phosphoribosyl)acetamidine. ATP + 5'-Phosphoribosyl-N-formylglycinamide + L-Glutamine + H2O <=> ADP + Orthophosphate + 2-(Formamido)-N1-(5'-phosphoribosyl)acetamidine + L-Glutamate (R04463, EC 6.3.5.3). Catalysed by phosphoribosylformylglycinamidine synthase: FPSE_07979.
5) 2-(Formamido)-N1-(5'-phosphoribosyl)acetamidine <=> Aminoimidazole ribotide. ATP + 2-(Formamido)-N1-(5'-phosphoribosyl)acetamidine <=> ADP + Orthophosphate + Aminoimidazole ribotide (R04208, EC 6.3.3.1). Catalysed by phosphoribosylamine--glycine ligase / phosphoribosylformylglycinamidine cyclo-ligase: FPSE_08627.
6) Aminoimidazole ribotide <=> 5-Carboxyamino-1-(5-phospho-D-ribosyl)imidazole. Reaction R07404. No gene is listed for this step.
7) 5-Carboxyamino-1-(5-phospho-D-ribosyl)imidazole <=> 1-(5-Phospho-D-ribosyl)-5-amino-4-imidazolecarboxylate. Reaction R07405. No gene is listed for this step.
* Alternative to steps 6-7: Aminoimidazole ribotide <=> 1-(5-Phospho-D-ribosyl)-5-amino-4-imidazolecarboxylate. 1-(5-Phospho-D-ribosyl)-5-amino-4-imidazolecarboxylate <=> Aminoimidazole ribotide + CO2 (R04209, EC 4.1.1.21). Catalysed by phosphoribosylaminoimidazole carboxylase: FPSE_05696.
8) 1-(5-Phospho-D-ribosyl)-5-amino-4-imidazolecarboxylate <=> 1-(5'-Phosphoribosyl)-5-amino-4-(N-succinocarboxamide)-imidazole. ATP + 1-(5-Phospho-D-ribosyl)-5-amino-4-imidazolecarboxylate + L-Aspartate <=> ADP + Orthophosphate + 1-(5'-Phosphoribosyl)-5-amino-4-(N-succinocarboxamide)-imidazole (R04591, EC 6.3.2.6). Catalysed by phosphoribosylaminoimidazole-succinocarboxamide synthase: FPSE_07544.
9) 1-(5'-Phosphoribosyl)-5-amino-4-(N-succinocarboxamide)-imidazole <=> 1-(5'-Phosphoribosyl)-5-amino-4-imidazolecarboxamide. 1-(5'-Phosphoribosyl)-5-amino-4-(N-succinocarboxamide)-imidazole <=> Fumarate + 1-(5'-Phosphoribosyl)-5-amino-4-imidazolecarboxamide (R04559, EC 4.3.2.2). Catalysed by adenylosuccinate lyase: FPSE_03450.
10) 1-(5'-Phosphoribosyl)-5-amino-4-imidazolecarboxamide <=> 1-(5'-Phosphoribosyl)-5-formamido-4-imidazolecarboxamide. 10-Formyltetrahydrofolate + 1-(5'-Phosphoribosyl)-5-amino-4-imidazolecarboxamide <=> Tetrahydrofolate + 1-(5'-Phosphoribosyl)-5-formamido-4-imidazolecarboxamide (R04560, EC 2.1.2.3). Catalysed by phosphoribosylaminoimidazolecarboxamide formyltransferase / IMP cyclohydrolase: FPSE_01461.
11) 1-(5'-Phosphoribosyl)-5-formamido-4-imidazolecarboxamide <=> IMP. IMP + H2O <=> 1-(5'-Phosphoribosyl)-5-formamido-4-imidazolecarboxamide (R01127, EC 3.5.4.10). Catalysed by phosphoribosylaminoimidazolecarboxamide formyltransferase / IMP cyclohydrolase: FPSE_01461.

Glycolysis (Embden-Meyerhof pathway), glucose => pyruvate (module M00001, complete in this genome)
1) alpha-D-Glucose <=> alpha-D-Glucose 6-phosphate. ATP + alpha-D-Glucose <=> ADP + alpha-D-Glucose 6-phosphate (R01786, EC 2.7.1.1). Catalysed by hexokinase: FPSE_02221, FPSE_04405, FPSE_07065, FPSE_09016, FPSE_10039.
2) alpha-D-Glucose 6-phosphate <=> D-Fructose 6-phosphate. Reaction R13199 (FPSE_05814), as in step 9 of module M00004.
3) D-Fructose 6-phosphate <=> D-Fructose 1,6-bisphosphate. ATP + D-Fructose 6-phosphate <=> ADP + D-Fructose 1,6-bisphosphate (R00756, EC 2.7.1.11). Catalysed by 6-phosphofructokinase 1: FPSE_05845.
4) D-Fructose 1,6-bisphosphate <=> Glycerone phosphate + D-Glyceraldehyde 3-phosphate (R01068, EC 4.1.2.13). Catalysed by fructose-bisphosphate aldolase, class II: FPSE_02327, FPSE_10318.
5) Glycerone phosphate <=> D-Glyceraldehyde 3-phosphate. D-Glyceraldehyde 3-phosphate <=> Glycerone phosphate (R01015, EC 5.3.1.1). Catalysed by triosephosphate isomerase (TIM): FPSE_01542.
6) D-Glyceraldehyde 3-phosphate <=> 3-Phospho-D-glyceroyl phosphate. D-Glyceraldehyde 3-phosphate + Orthophosphate + NAD+ <=> 3-Phospho-D-glyceroyl phosphate + NADH + H+ (R01061, EC 1.2.1.12). Catalysed by glyceraldehyde 3-phosphate dehydrogenase (phosphorylating): FPSE_00970.
7) 3-Phospho-D-glyceroyl phosphate <=> 3-Phospho-D-glycerate. ATP + 3-Phospho-D-glycerate <=> ADP + 3-Phospho-D-glyceroyl phosphate (R01512, EC 2.7.2.3). Catalysed by phosphoglycerate kinase: FPSE_05285.
8) 3-Phospho-D-glycerate <=> 2-Phospho-D-glycerate. 2-Phospho-D-glycerate <=> 3-Phospho-D-glycerate (R01518, EC 5.4.2.12). Catalysed by 2,3-bisphosphoglycerate-independent phosphoglycerate mutase: FPSE_04208.
9) 2-Phospho-D-glycerate <=> Phosphoenolpyruvate. 2-Phospho-D-glycerate <=> Phosphoenolpyruvate + H2O (R00658, EC 4.2.1.11). Catalysed by enolase 1/2/3: FPSE_11514.
10) Phosphoenolpyruvate <=> Pyruvate. ATP + Pyruvate <=> ADP + Phosphoenolpyruvate (R00200, EC 2.7.1.40). Catalysed by pyruvate kinase: FPSE_07501.

Leucine degradation, leucine => acetoacetate + acetyl-CoA (module M00036, complete in this genome)
1) L-Leucine <=> 4-Methyl-2-oxopentanoate. L-Leucine + 2-Oxoglutarate <=> 4-Methyl-2-oxopentanoate + L-Glutamate (R01090, EC 2.6.1.42). Catalysed by branched-chain amino acid aminotransferase: FPSE_06298, FPSE_07804, FPSE_07820, FPSE_10075, FPSE_10736, FPSE_10806.
2) 4-Methyl-2-oxopentanoate + Enzyme N6-(lipoyl)lysine => [Dihydrolipoyllysine-residue (2-methylpropanoyl)transferase] S-(3-methylbutanoyl)dihydrolipoyllysine. 4-Methyl-2-oxopentanoate + Thiamin diphosphate <=> 3-Methyl-1-hydroxybutyl-ThPP + CO2 (R07601, EC 1.2.4.4). Catalysed by 2-oxoisovalerate dehydrogenase E1 component subunit alpha: FPSE_09630; 2-oxoisovalerate dehydrogenase E1 component subunit beta: FPSE_06032. Then: 3-Methyl-1-hydroxybutyl-ThPP + Enzyme N6-(lipoyl)lysine <=> [Dihydrolipoyllysine-residue (2-methylpropanoyl)transferase] S-(3-methylbutanoyl)dihydrolipoyllysine + Thiamin diphosphate (R07602, EC 1.2.4.4). Catalysed by 2-oxoisovalerate dehydrogenase E1 component subunit alpha: FPSE_09630; 2-oxoisovalerate dehydrogenase E1 component subunit beta: FPSE_06032.
3) [Dihydrolipoyllysine-residue (2-methylpropanoyl)transferase] S-(3-methylbutanoyl)dihydrolipoyllysine <=> 3-Methylbutanoyl-CoA + Enzyme N6-(dihydrolipoyl)lysine. 3-Methylbutanoyl-CoA + Enzyme N6-(dihydrolipoyl)lysine <=> CoA + [Dihydrolipoyllysine-residue (2-methylpropanoyl)transferase] S-(3-methylbutanoyl)dihydrolipoyllysine (R04097, EC 2.3.1.168). Catalysed by 2-oxoisovalerate dehydrogenase E2 component (dihydrolipoyl transacylase): FPSE_08590.
4) Enzyme N6-(dihydrolipoyl)lysine <=> Enzyme N6-(lipoyl)lysine. Reaction R07618 (FPSE_11031), as in step 6 of module M00009.
5) From the product of step 3: 3-Methylbutanoyl-CoA <=> 3-Methylcrotonyl-CoA. 3-Methylbutanoyl-CoA + FAD <=> 3-Methylcrotonyl-CoA + FADH2 (R04095, EC 1.3.8.4, 1.3.8.7). Catalysed by acyl-CoA dehydrogenase: FPSE_06537, FPSE_12425; isovaleryl-CoA dehydrogenase: FPSE_05771.
6) 3-Methylcrotonyl-CoA <=> 3-Methylglutaconyl-CoA. ATP + 3-Methylcrotonyl-CoA + HCO3- <=> ADP + Orthophosphate + 3-Methylglutaconyl-CoA (R04138, EC 6.4.1.4). Catalysed by 3-methylcrotonyl-CoA carboxylase alpha subunit: FPSE_11712; 3-methylcrotonyl-CoA carboxylase beta subunit: FPSE_05770.
7) 3-Methylglutaconyl-CoA <=> (S)-3-Hydroxy-3-methylglutaryl-CoA. (S)-3-Hydroxy-3-methylglutaryl-CoA <=> 3-Methylglutaconyl-CoA + H2O (R02085, EC 4.2.1.18). Catalysed by methylglutaconyl-CoA hydratase: FPSE_04239, FPSE_08118.
8) (S)-3-Hydroxy-3-methylglutaryl-CoA <=> Acetoacetate. (S)-3-Hydroxy-3-methylglutaryl-CoA <=> Acetyl-CoA + Acetoacetate (R01360, EC 4.1.3.4). Catalysed by hydroxymethylglutaryl-CoA lyase: FPSE_06398.

Methionine biosynthesis, aspartate => homoserine => methionine (module M00017, complete in this genome)
1) L-Aspartate <=> 4-Phospho-L-aspartate. ATP + L-Aspartate <=> ADP + 4-Phospho-L-aspartate (R00480, EC 2.7.2.4). Catalysed by aspartate kinase: FPSE_09384.
2) 4-Phospho-L-aspartate <=> L-Aspartate 4-semialdehyde. L-Aspartate 4-semialdehyde + Orthophosphate + NADP+ <=> 4-Phospho-L-aspartate + NADPH + H+ (R02291, EC 1.2.1.11). Catalysed by aspartate-semialdehyde dehydrogenase: FPSE_05758.
3) L-Aspartate 4-semialdehyde <=> L-Homoserine. L-Homoserine + NAD+ <=> L-Aspartate 4-semialdehyde + NADH + H+ (R01773, EC 1.1.1.3). Catalysed by homoserine dehydrogenase: FPSE_09679. Alternatively: L-Homoserine + NADP+ <=> L-Aspartate 4-semialdehyde + NADPH + H+ (R01775, EC 1.1.1.3). Catalysed by homoserine dehydrogenase: FPSE_09679.
4) L-Homoserine <=> O-Succinyl-L-homoserine. Succinyl-CoA + L-Homoserine <=> CoA + O-Succinyl-L-homoserine (R01777, EC 2.3.1.46). Catalysed by homoserine O-acetyltransferase/O-succinyltransferase: FPSE_06253.
5) O-Succinyl-L-homoserine <=> L-Cystathionine. O-Succinyl-L-homoserine + L-Cysteine <=> L-Cystathionine + Succinate (R03260, EC 2.5.1.48). Catalysed by cystathionine gamma-synthase: FPSE_04408, FPSE_07639, FPSE_08203.
6) From the product of step 3: L-Homoserine <=> O-Phospho-L-homoserine. ATP + L-Homoserine <=> ADP + O-Phospho-L-homoserine (R01771, EC 2.7.1.39). Catalysed by homoserine kinase: FPSE_03662.
7) O-Phospho-L-homoserine <=> L-Cystathionine. Reaction R13363. No gene is listed for this step.
8) L-Cystathionine <=> L-Homocysteine. L-Cystathionine + H2O <=> L-Homocysteine + Ammonia + Pyruvate (R01286, EC 4.4.1.13). Catalysed by cysteine-S-conjugate beta-lyase: CBL1 (FPSE_09151).
9) L-Homocysteine <=> L-Methionine. 5-Methyltetrahydropteroyltri-L-glutamate + L-Homocysteine <=> Tetrahydropteroyltri-L-glutamate + L-Methionine (R04405, EC 2.1.1.14). Catalysed by 5-methyltetrahydropteroyltriglutamate--homocysteine methyltransferase: MSY1 (FPSE_10153).

Deoxyribonucleotide biosynthesis, ADP/GDP/CDP/UDP => dATP/dGTP/dCTP/dUTP (module M00053, complete in this genome)
1) ADP <=> dADP. dADP + Thioredoxin disulfide + H2O <=> Thioredoxin + ADP (R02017, EC 1.17.4.1). Catalysed by ribonucleoside-diphosphate reductase subunit M1: FPSE_06575; ribonucleoside-diphosphate reductase subunit M2: FPSE_09324.
2) dADP <=> dATP. ATP + dADP <=> ADP + dATP (R01137, EC 2.7.4.6). Catalysed by nucleoside-diphosphate kinase: FPSE_03006.
3) New starting compound: GDP <=> dGDP. dGDP + Thioredoxin disulfide + H2O <=> GDP + Thioredoxin (R02019, EC 1.17.4.1). Catalysed by ribonucleoside-diphosphate reductase subunit M1: FPSE_06575; ribonucleoside-diphosphate reductase subunit M2: FPSE_09324.
4) dGDP <=> dGTP. ATP + dGDP <=> ADP + dGTP (R01857, EC 2.7.4.6). Catalysed by nucleoside-diphosphate kinase: FPSE_03006.
5) New starting compound: CDP <=> dCDP. dCDP + Thioredoxin disulfide + H2O <=> Thioredoxin + CDP (R02024, EC 1.17.4.1). Catalysed by ribonucleoside-diphosphate reductase subunit M1: FPSE_06575; ribonucleoside-diphosphate reductase subunit M2: FPSE_09324.
6) dCDP <=> dCTP. ATP + dCDP <=> ADP + dCTP (R02326, EC 2.7.4.6). Catalysed by nucleoside-diphosphate kinase: FPSE_03006.
7) New starting compound: UDP <=> dUDP. dUDP + Thioredoxin disulfide + H2O <=> Thioredoxin + UDP (R02018, EC 1.17.4.1). Catalysed by ribonucleoside-diphosphate reductase subunit M1: FPSE_06575; ribonucleoside-diphosphate reductase subunit M2: FPSE_09324.
8) dUDP <=> dUTP. ATP + dUDP <=> ADP + dUTP (R02331, EC 2.7.4.6). Catalysed by nucleoside-diphosphate kinase: FPSE_03006.

Methionine salvage pathway (module M00034, complete in this genome)
1) L-Methionine <=> S-Adenosyl-L-methionine. Orthophosphate + Diphosphate + S-Adenosyl-L-methionine <=> ATP + L-Methionine + H2O (R00177, EC 2.5.1.6). Catalysed by S-adenosylmethionine synthetase: FPSE_00084.
2) S-Adenosyl-L-methionine <=> S-Adenosylmethioninamine. S-Adenosyl-L-methionine + H+ <=> S-Adenosylmethioninamine + CO2 (R00178, EC 4.1.1.50). Catalysed by S-adenosylmethionine decarboxylase: FPSE_07317.
3) S-Adenosylmethioninamine <=> 5'-Methylthioadenosine. S-Adenosylmethioninamine + Putrescine <=> 5'-Methylthioadenosine + Spermidine (R01920, EC 2.5.1.16). Catalysed by spermidine synthase: FPSE_03623.
4) 5'-Methylthioadenosine <=> 5-Methylthio-D-ribose. Reaction R01401. No gene is listed for this step.
5) 5-Methylthio-D-ribose <=> S-Methyl-5-thio-D-ribose 1-phosphate. Reaction R04143. No gene is listed for this step.
* Alternative to steps 4-5: 5'-Methylthioadenosine <=> S-Methyl-5-thio-D-ribose 1-phosphate. 5'-Methylthioadenosine + Orthophosphate <=> Adenine + S-Methyl-5-thio-D-ribose 1-phosphate (R01402, EC 2.4.2.28). Catalysed by 5'-methylthioadenosine phosphorylase: FPSE_05674.
6) S-Methyl-5-thio-D-ribose 1-phosphate <=> S-Methyl-5-thio-D-ribulose 1-phosphate (R04420, EC 5.3.1.23). Catalysed by methylthioribose-1-phosphate isomerase: FPSE_04944.
7) S-Methyl-5-thio-D-ribulose 1-phosphate <=> 2,3-Diketo-5-methylthiopentyl-1-phosphate. S-Methyl-5-thio-D-ribulose 1-phosphate <=> 2,3-Diketo-5-methylthiopentyl-1-phosphate + H2O (R07392, EC 4.2.1.109). Catalysed by methylthioribulose-1-phosphate dehydratase: FPSE_01360.
8) 2,3-Diketo-5-methylthiopentyl-1-phosphate <=> 2-Hydroxy-3-keto-5-methylthiopentenyl-1-phosphate. Reaction R07393. No gene is listed for this step.
9) 2-Hydroxy-3-keto-5-methylthiopentenyl-1-phosphate <=> 1,2-Dihydroxy-5-(methylthio)pent-1-en-3-one. Reaction R07394. No gene is listed for this step.
* Alternative to steps 8-9: 2,3-Diketo-5-methylthiopentyl-1-phosphate <=> 1,2-Dihydroxy-5-(methylthio)pent-1-en-3-one. 2,3-Diketo-5-methylthiopentyl-1-phosphate + H2O <=> 1,2-Dihydroxy-5-(methylthio)pent-1-en-3-one + Orthophosphate (R07395, EC 3.1.3.77). Catalysed by enolase-phosphatase E1: FPSE_08610.
10) 1,2-Dihydroxy-5-(methylthio)pent-1-en-3-one <=> 4-Methylthio-2-oxobutanoic acid. 1,2-Dihydroxy-5-(methylthio)pent-1-en-3-one + Oxygen <=> 4-Methylthio-2-oxobutanoic acid + Formate (R07364, EC 1.13.11.54). Catalysed by 1,2-dihydroxy-3-keto-5-methylthiopentene dioxygenase: FPSE_11928.
11) 4-Methylthio-2-oxobutanoic acid => L-Methionine. Reaction R07396 or R12507. No gene is listed for this step.

Gluconeogenesis, oxaloacetate => fructose-6P (module M00003, complete in this genome)
1) Oxaloacetate <=> Phosphoenolpyruvate. ATP + Oxaloacetate <=> ADP + Phosphoenolpyruvate + CO2 (R00341, EC 4.1.1.49). Catalysed by phosphoenolpyruvate carboxykinase (ATP): FPSE_07883.
2) Phosphoenolpyruvate <=> 2-Phospho-D-glycerate. Reaction R00658 (FPSE_11514), as in step 9 of module M00001.
3) 2-Phospho-D-glycerate <=> 3-Phospho-D-glycerate. Reaction R01518 (FPSE_04208), as in step 8 of module M00001.
4) 3-Phospho-D-glycerate <=> 3-Phospho-D-glyceroyl phosphate. Reaction R01512 (FPSE_05285), as in step 7 of module M00001.
5) 3-Phospho-D-glyceroyl phosphate <=> D-Glyceraldehyde 3-phosphate. Reaction R01061 (FPSE_00970), as in step 6 of module M00001.
6) D-Glyceraldehyde 3-phosphate <=> Glycerone phosphate. Reaction R01015 (FPSE_01542), as in step 5 of module M00001.
7) Glycerone phosphate + D-Glyceraldehyde 3-phosphate <=> D-Fructose 1,6-bisphosphate. Reaction R01068 (FPSE_02327, FPSE_10318), as in step 4 of module M00001.
8) D-Fructose 1,6-bisphosphate <=> D-Fructose 6-phosphate. D-Fructose 1,6-bisphosphate + H2O <=> D-Fructose 6-phosphate + Orthophosphate (R00762, EC 3.1.3.11). Catalysed by fructose-1,6-bisphosphatase I: FPSE_09674.

Heme biosynthesis, animals and fungi, glycine => heme (module M00868, complete in this genome)
1) Glycine <=> 5-Aminolevulinate. Succinyl-CoA + Glycine <=> 5-Aminolevulinate + CoA + CO2 (R00830, EC 2.3.1.37). Catalysed by 5-aminolevulinate synthase: FPSE_01114.
2) 5-Aminolevulinate <=> Porphobilinogen. 2 5-Aminolevulinate <=> Porphobilinogen + 2 H2O (R00036, EC 4.2.1.24). Catalysed by porphobilinogen synthase: FPSE_00477.
3) Porphobilinogen <=> Hydroxymethylbilane. 4 Porphobilinogen + H2O <=> Hydroxymethylbilane + 4 Ammonia (R00084, EC 2.5.1.61). Catalysed by hydroxymethylbilane synthase: FPSE_07126.
4) Hydroxymethylbilane <=> Uroporphyrinogen III. Hydroxymethylbilane <=> Uroporphyrinogen III + H2O (R03165, EC 4.2.1.75). Catalysed by uroporphyrinogen-III synthase: FPSE_05831.
5) Uroporphyrinogen III <=> Coproporphyrinogen III. Uroporphyrinogen III <=> Coproporphyrinogen III + 4 CO2 (R03197, EC 4.1.1.37). Catalysed by uroporphyrinogen decarboxylase: FPSE_11529.
6) Coproporphyrinogen III <=> Protoporphyrinogen IX. Coproporphyrinogen III + Oxygen <=> Protoporphyrinogen IX + 2 CO2 + 2 H2O (R03220, EC 1.3.3.3). Catalysed by coproporphyrinogen III oxidase: FPSE_01312.
7) Protoporphyrinogen IX <=> Protoporphyrin. Protoporphyrinogen IX + 3 Oxygen <=> Protoporphyrin + 3 Hydrogen peroxide (R03222, EC 1.3.3.4). Catalysed by protoporphyrinogen/coproporphyrinogen III oxidase: FPSE_11592.
8) Protoporphyrin <=> Heme. Protoporphyrin + Fe2+ <=> Heme + 2 H+ (R00310, EC 4.98.1.1). Catalysed by protoporphyrin/coproporphyrin ferrochelatase: FPSE_07174.

NAD biosynthesis, tryptophan => quinolinate => NAD (module M00912, complete in this genome)
1) L-Tryptophan <=> L-Formylkynurenine. L-Tryptophan + Oxygen <=> L-Formylkynurenine (R00678, EC 1.13.11.52). Catalysed by indoleamine 2,3-dioxygenase: FPSE_00364, FPSE_04050, FPSE_07323.
2) L-Formylkynurenine <=> L-Kynurenine. L-Formylkynurenine + H2O <=> Formate + L-Kynurenine (R01959, EC 3.5.1.9). Catalysed by kynurenine formamidase: FPSE_04099.
3) L-Kynurenine <=> 3-Hydroxy-L-kynurenine. L-Kynurenine + Oxygen + NADPH + H+ <=> 3-Hydroxy-L-kynurenine + NADP+ + H2O (R01960, EC 1.14.13.9). Catalysed by kynurenine 3-monooxygenase: FPSE_08561.
4) 3-Hydroxy-L-kynurenine <=> 3-Hydroxyanthranilate. 3-Hydroxy-L-kynurenine + H2O <=> 3-Hydroxyanthranilate + L-Alanine (R02668, EC 3.7.1.3). Catalysed by kynureninase: FPSE_00151, FPSE_04049.
5) 3-Hydroxyanthranilate <=> 2-Amino-3-carboxymuconate semialdehyde. 3-Hydroxyanthranilate + Oxygen <=> 2-Amino-3-carboxymuconate semialdehyde (R02665, EC 1.13.11.6). Catalysed by 3-hydroxyanthranilate 3,4-dioxygenase: FPSE_02726.
6) 2-Amino-3-carboxymuconate semialdehyde <=> Quinolinate. Quinolinate + H2O <=> 2-Amino-3-carboxymuconate semialdehyde (R04293). Non-enzymatic.
7) Quinolinate <=> Nicotinate D-ribonucleotide. Nicotinate D-ribonucleotide + Diphosphate + CO2 <=> Quinolinate + 5-Phospho-alpha-D-ribose 1-diphosphate (R03348, EC 2.4.2.19). Catalysed by nicotinate-nucleotide pyrophosphorylase (carboxylating): FPSE_03317.
8) Nicotinate D-ribonucleotide <=> Deamino-NAD+. ATP + Nicotinate D-ribonucleotide <=> Diphosphate + Deamino-NAD+ (R03005, EC 2.7.7.1, 2.7.7.18). Catalysed by nicotinamide mononucleotide adenylyltransferase: FPSE_10494; nicotinamide-nucleotide adenylyltransferase: FPSE_07016.
9) Deamino-NAD+ <=> NAD+. ATP + Deamino-NAD+ + L-Glutamine + H2O <=> AMP + Diphosphate + NAD+ + L-Glutamate (R00257, EC 6.3.5.1). Catalysed by NAD+ synthase (glutamine-hydrolysing): FPSE_07551.

Shikimate pathway, phosphoenolpyruvate + erythrose-4P => chorismate (module M00022, complete in this genome)
1) Phosphoenolpyruvate + D-Erythrose 4-phosphate <=> 2-Dehydro-3-deoxy-D-arabino-heptonate 7-phosphate. Phosphoenolpyruvate + D-Erythrose 4-phosphate + H2O <=> 2-Dehydro-3-deoxy-D-arabino-heptonate 7-phosphate + Orthophosphate (R01826, EC 2.5.1.54). Catalysed by 3-deoxy-7-phosphoheptulonate synthase: FPSE_02005, FPSE_04991, FPSE_09468.
2) 2-Dehydro-3-deoxy-D-arabino-heptonate 7-phosphate <=> 3-Dehydroquinate. 2-Dehydro-3-deoxy-D-arabino-heptonate 7-phosphate <=> 3-Dehydroquinate + Orthophosphate (R03083, EC 4.2.3.4). Catalysed by 3-dehydroquinate synthase: FPSE_08031; pentafunctional AROM polypeptide: FPSE_04808.
3) 3-Dehydroquinate <=> 3-Dehydroshikimate. 3-Dehydroquinate <=> 3-Dehydroshikimate + H2O (R03084, EC 4.2.1.10). Catalysed by 3-dehydroquinate dehydratase I: FPSE_04540; 3-dehydroquinate dehydratase II: FPSE_06305; pentafunctional AROM polypeptide: FPSE_04808.
4) 3-Dehydroshikimate <=> Shikimate. Shikimate + NADP+ <=> 3-Dehydroshikimate + NADPH + H+ (R02413, EC 1.1.1.25). Catalysed by pentafunctional AROM polypeptide: FPSE_04808.
5) Shikimate <=> Shikimate 3-phosphate. ATP + Shikimate <=> ADP + Shikimate 3-phosphate (R02412, EC 2.7.1.71). Catalysed by pentafunctional AROM polypeptide: FPSE_04808.
6) Shikimate 3-phosphate <=> 5-O-(1-Carboxyvinyl)-3-phosphoshikimate. Phosphoenolpyruvate + Shikimate 3-phosphate <=> Orthophosphate + 5-O-(1-Carboxyvinyl)-3-phosphoshikimate (R03460, EC 2.5.1.19). Catalysed by pentafunctional AROM polypeptide: FPSE_04808.
7) 5-O-(1-Carboxyvinyl)-3-phosphoshikimate <=> Chorismate. 5-O-(1-Carboxyvinyl)-3-phosphoshikimate <=> Chorismate + Orthophosphate (R01714, EC 4.2.3.5). Catalysed by chorismate synthase: FPSE_07454.

Ubiquinone biosynthesis, eukaryotes, 4-hydroxybenzoate + polyprenyl-PP => ubiquinone (module M00128, complete in this genome)
1) 4-Hydroxybenzoate + all-trans-Polyprenyl diphosphate <=> 4-Hydroxy-3-polyprenylbenzoate. all-trans-Polyprenyl diphosphate + 4-Hydroxybenzoate <=> 4-Hydroxy-3-polyprenylbenzoate + Diphosphate (R05000, EC 2.5.1.39). Catalysed by 4-hydroxybenzoate polyprenyltransferase: FPSE_01305.
2) 4-Hydroxy-3-polyprenylbenzoate <=> 3,4-Dihydroxy-5-polyprenylbenzoate. 4-Hydroxy-3-polyprenylbenzoate + 2 Reduced [2Fe-2S] ferredoxin + Oxygen + 2 H+ <=> 3,4-Dihydroxy-5-polyprenylbenzoate + 2 Oxidized [2Fe-2S] ferredoxin + H2O (R08770, EC 1.14.15.45). Catalysed by 4-hydroxy-3-polyprenylbenzoate 5-hydroxylase / 2-methoxy-6-polyprenylphenol 4-hydroxylase: FPSE_00036.
3) 3,4-Dihydroxy-5-polyprenylbenzoate <=> 3-Methoxy-4-hydroxy-5-polyprenylbenzoate. 3,4-Dihydroxy-5-polyprenylbenzoate + S-Adenosyl-L-methionine <=> 3-Methoxy-4-hydroxy-5-polyprenylbenzoate + S-Adenosyl-L-homocysteine (R08771, EC 2.1.1.114). Catalysed by polyprenyldihydroxybenzoate methyltransferase / 3-demethylubiquinol 3-O-methyltransferase: FPSE_05669.
4) 3-Methoxy-4-hydroxy-5-polyprenylbenzoate <=> 2-Polyprenyl-6-methoxyphenol. 3-Methoxy-4-hydroxy-5-polyprenylbenzoate <=> 2-Polyprenyl-6-methoxyphenol + CO2 (R08772, EC 4.1.1.130). Catalysed by 4-hydroxy-3-methoxy-5-polyprenylbenzoate decarboxylase: FPSE_08248.
5) 2-Polyprenyl-6-methoxyphenol <=> 2-Methoxy-6-all-trans-polyprenyl-1,4-benzoquinol. 2-Polyprenyl-6-methoxyphenol + 2 Reduced [2Fe-2S] ferredoxin + Oxygen + 2 H+ <=> 2-Methoxy-6-all-trans-polyprenyl-1,4-benzoquinol + 2 Oxidized [2Fe-2S] ferredoxin + H2O (R13426, EC 1.14.15.46). Catalysed by 4-hydroxy-3-polyprenylbenzoate 5-hydroxylase / 2-methoxy-6-polyprenylphenol 4-hydroxylase: FPSE_00036.
6) 2-Methoxy-6-all-trans-polyprenyl-1,4-benzoquinol <=> 5-Methoxy-2-methyl-3-(all-trans-polyprenyl)benzene-1,4-diol. S-Adenosyl-L-methionine + 2-Methoxy-6-all-trans-polyprenyl-1,4-benzoquinol <=> S-Adenosyl-L-homocysteine + 5-Methoxy-2-methyl-3-(all-trans-polyprenyl)benzene-1,4-diol (R09737, EC 2.1.1.201). Catalysed by 2-methoxy-6-polyprenyl-1,4-benzoquinol methylase: FPSE_09629.
7) 5-Methoxy-2-methyl-3-(all-trans-polyprenyl)benzene-1,4-diol => 2-Polyprenyl-3-methyl-6-methoxy-1,4-benzoquinone. Reaction R13456. No gene is listed for this step.
8) 2-Polyprenyl-3-methyl-6-methoxy-1,4-benzoquinone <=> 2-Polyprenyl-3-methyl-5-hydroxy-6-methoxy-1,4-benzoquinone. 2-Polyprenyl-3-methyl-6-methoxy-1,4-benzoquinone + NADH + Oxygen <=> 2-Polyprenyl-3-methyl-5-hydroxy-6-methoxy-1,4-benzoquinone + NAD+ + H2O (R13408, EC 1.14.13.253). Catalysed by 3-demethoxyubiquinone 3-hydroxylase (NADH): FPSE_03096.
9) 2-Polyprenyl-3-methyl-5-hydroxy-6-methoxy-1,4-benzoquinone <=> Ubiquinone. 2-Polyprenyl-3-methyl-5-hydroxy-6-methoxy-1,4-benzoquinone + S-Adenosyl-L-methionine <=> Ubiquinone + S-Adenosyl-L-homocysteine (R08781, EC 2.1.1.64). Catalysed by polyprenyldihydroxybenzoate methyltransferase / 3-demethylubiquinol 3-O-methyltransferase: FPSE_05669.
